One subsystem of lane821s003043_bin.1.s (franciscozorrilla/soil_auxo), a genome-scale metabolic model of an organism or community that the file does not name: 3 reactions and 3 genes.
The model file names no subsystems; reactions are grouped by the subsystem or pathway that their identifiers have in BiGG, VMH, KEGG or MetaCyc, so a group may be only a fragment of its pathway.

- Cellobiose + H2O ⇌ 2 D-Glucose in the cytosol. Beta-glucosidase (EC 3.2.1.21, 3.2.1.74), encoded by NODE_1_length_1164026_cov_983_242877_830 or NODE_3_length_430301_cov_1120_196463_163.
- H2O + Maltose 6'-phosphate ⇌ D-Glucose 6-phosphate + D-Glucose in the cytosol. Maltose 6  phosphate glucosidase (EC 3.2.1.122), no gene assigned.
- Maltose + Phosphate → Beta D Glucose 1 phosphate + D-Glucose in the cytosol. Maltose phosphorylase (EC 2.4.1.8), encoded by NODE_3_length_430301_cov_1120_196463_310.

Genes: NODE_1_length_1164026_cov_983_242877_830, NODE_3_length_430301_cov_1120_196463_163, NODE_3_length_430301_cov_1120_196463_310

Subsystem: Starch and sucrose metabolism